Reactions with no subsystem in an organism or community that the file does not name (part 160 of 453)
Subsystem of ATLASmodel_new (apachecolab/GEM-Generation-Pipeline), a genome-scale metabolic model of an organism or community that the file does not name. It holds 133845 reactions.

38648. R118063
   Carboxylate + Palmitoyl-CoA <=> Acyl-CoA|Acylcoenzyme A| + Hexadecanoic acid

38649. R41246
   CO2 + Apocytochrome c + Hentriacontan-16-one <=> Hexadecanoic acid + Protein L-cysteine + S-Palmitoylprotein

38650. R41243
   CO2 + Apocytochrome c + 3-Oxostearoyl-CoA <=> Malonyl-CoA + Protein L-cysteine + S-Palmitoylprotein

38651. R41244
   CO2 + Apocytochrome c + 3-Oxostearoyl-[acp] <=> Malonyl-[acyl-carrier protein] + Protein L-cysteine + S-Palmitoylprotein

38652. R40797
   Fumarate + Malonyl-[acyl-carrier protein] <=> CO2 + Thiol + 2-Maleylacetate

38653. R39159
   Acetyl-[acyl-carrier protein] + Hellebrigenin <=> Thiol + Hellebrigenin 3-acetate

38654. R39160
   Acetyl-[acyl-carrier protein] + Nigakilactone B <=> Thiol + Nigakilactone C

38655. R38448
   4-Methylumbelliferone + Nigakilactone C <=> 4-Methylumbelliferyl acetate + Nigakilactone B

38656. R38839
   O-Acetylneuraminic acid + Nigakilactone B <=> Neuraminic acid + Nigakilactone C

38657. R38939
   N-Acetoxy-4-aminobiphenyl + Nigakilactone B <=> N-Hydroxy-4-aminobiphenyl + Nigakilactone C

38658. R39299
   3,7-Dimethylocta-1,6-dien-3-ol + Nigakilactone C <=> Linalyl acetate + Nigakilactone B

38659. R39452
   1-Organyl-2-lyso-sn-glycero-3-phosphocholine + Nigakilactone C <=> 2-Acetyl-1-alkyl-sn-glycero-3-phosphocholine + Nigakilactone B

38660. R39586
   alpha-2,8-Linked polymer of sialic acid + Nigakilactone C <=> Polysialic acid acetylated at O-7 + Nigakilactone B

38661. R39587
   alpha-2,8-Linked polymer of sialic acid + Nigakilactone C <=> Polysialic acid acetylated at O-9 + Nigakilactone B

38662. R39773
   5-(4-Acetoxybut-1-ynyl)-2,2'-bithiophene + Nigakilactone B <=> 5-(4-Hydroxybut-1-ynyl)-2,2'-bithiophene + Nigakilactone C

38663. R39894
   5-(3,4-Diacetoxybut-1-ynyl)-2,2'-bithiophene + Nigakilactone B <=> 5-(3-Hydroxy-4-acetoxybut-1-ynyl)-2,2'-bithiophene + Nigakilactone C

38664. R40047
   Norethindrone + Nigakilactone C <=> Norethindrone acetate + Nigakilactone B

38665. R40152
   1-Organyl-2-lyso-sn-glycero-3-phospholipid + Nigakilactone C <=> 1-Radyl-2-acetyl-sn-glycero-3-phospholipid + Nigakilactone B

38666. R40249
   Salutaridinol + Nigakilactone C <=> 7-O-Acetylsalutaridinol + Nigakilactone B

38667. R40372
   AMP + Nigakilactone C <=> Acetyl adenylate + Nigakilactone B

38668. R126628
   H2O + Nigakilactone C <=> Acetate + Nigakilactone B

38669. R117715
   Acetyl-CoA|Acetylcoenzyme A| + 4-Aminobutanoate <=> Acetate + 4-Aminobutanoyl-CoA

38670. R41685
   S-Acetyldihydrolipoamide + 4-Aminobutanoyl-CoA <=> Dihydrolipoamide + 4-Acetamidobutanoyl-CoA

38671. R41808
   4-Aminobutanoyl-CoA + [Dihydrolipoyllysine-residue acetyltransferase] S-acetyldihydrolipoyllysine <=> Dihydrolipoylprotein + 4-Acetamidobutanoyl-CoA

38672. R38390
   Dihydrolipoylprotein + Echitovenine <=> Minovincinine + [Dihydrolipoyllysine-residue acetyltransferase] S-acetyldihydrolipoyllysine

38673. R38391
   Dihydrolipoylprotein + 17-O-Acetylnorajmaline <=> Norajmaline + [Dihydrolipoyllysine-residue acetyltransferase] S-acetyldihydrolipoyllysine

38674. R38392
   Dihydrolipoylprotein + Taxa-4(20),11(12)-dien-5alpha-yl acetate <=> Taxa-4(20),11(12)-dien-5alpha-ol + [Dihydrolipoyllysine-residue acetyltransferase] S-acetyldihydrolipoyllysine

38675. R38393
   Dihydrolipoylprotein + Baccatin III <=> 10-Deacetylbaccatin III + [Dihydrolipoyllysine-residue acetyltransferase] S-acetyldihydrolipoyllysine

38676. R38394
   Dihydrolipoylprotein + Megalomicin B <=> Megalomicin A + [Dihydrolipoyllysine-residue acetyltransferase] S-acetyldihydrolipoyllysine

38677. R38395
   Dihydrolipoylprotein + Megalomicin C1 <=> Megalomicin B + [Dihydrolipoyllysine-residue acetyltransferase] S-acetyldihydrolipoyllysine

38678. R38396
   Dihydrolipoylprotein + 3-O-Acetylhamayne <=> Hamayne + [Dihydrolipoyllysine-residue acetyltransferase] S-acetyldihydrolipoyllysine

38679. R38397
   Dihydrolipoylprotein + 1-O-Acetyllycorine <=> Lycorine + [Dihydrolipoyllysine-residue acetyltransferase] S-acetyldihydrolipoyllysine

38680. R38398
   Dihydrolipoylprotein + 2-O-Acetylpseudolycorine <=> Pseudolycorine + [Dihydrolipoyllysine-residue acetyltransferase] S-acetyldihydrolipoyllysine

38681. R38400
   Dihydrolipoylprotein + Isoamyl acetate <=> 3-Methylbutanol + [Dihydrolipoyllysine-residue acetyltransferase] S-acetyldihydrolipoyllysine

38682. R38401
   Dihydrolipoylprotein + Citronellyl acetate <=> beta-Citronellol + [Dihydrolipoyllysine-residue acetyltransferase] S-acetyldihydrolipoyllysine

38683. R38402
   Dihydrolipoylprotein + alpha-Terpinyl acetate <=> (R)-(+)-alpha-Terpineol + [Dihydrolipoyllysine-residue acetyltransferase] S-acetyldihydrolipoyllysine

38684. R38403
   Dihydrolipoylprotein + beta-Terpinyl acetate <=> [Dihydrolipoyllysine-residue acetyltransferase] S-acetyldihydrolipoyllysine + beta-Terpineol

38685. R38404
   Dihydrolipoylprotein + gamma-Terpinyl acetate <=> [Dihydrolipoyllysine-residue acetyltransferase] S-acetyldihydrolipoyllysine + gamma-Terpineol

38686. R38405
   Dihydrolipoylprotein + Phenethyl acetate <=> Phenylethyl alcohol + [Dihydrolipoyllysine-residue acetyltransferase] S-acetyldihydrolipoyllysine

38687. R38406
   Dihydrolipoylprotein + Butyl acetate <=> 1-Butanol + [Dihydrolipoyllysine-residue acetyltransferase] S-acetyldihydrolipoyllysine

38688. R38407
   Dihydrolipoylprotein + Paramethasone acetate <=> Paramethasone + [Dihydrolipoyllysine-residue acetyltransferase] S-acetyldihydrolipoyllysine

38689. R38410
   Dihydrolipoylprotein + Platycodin A <=> [Dihydrolipoyllysine-residue acetyltransferase] S-acetyldihydrolipoyllysine + Platycodin D

38690. R38413
   Dihydrolipoylprotein + Leucomycin A6 <=> Leucomycin A7 + [Dihydrolipoyllysine-residue acetyltransferase] S-acetyldihydrolipoyllysine

38691. R37973
   4-Coumaryl alcohol + Leucomycin A6 <=> Leucomycin A7 + Coumaryl acetate

38692. R38084
   N-(Acetyloxy)benzenamine + Leucomycin A7 <=> Hydroxylaminobenzene + Leucomycin A6

38693. R38258
   1-Alkyl-sn-glycerol + Leucomycin A6 <=> 1-Alkyl-2-acetyl-sn-glycerol + Leucomycin A7

38694. R38533
   4-Methylumbelliferone + Leucomycin A6 <=> 4-Methylumbelliferyl acetate + Leucomycin A7

38695. R38738
   11-Deoxycorticosterone + Leucomycin A6 <=> Leucomycin A7 + Deoxycorticosterone acetate

38696. R38924
   O-Acetylneuraminic acid + Leucomycin A7 <=> Neuraminic acid + Leucomycin A6

38697. R39026
   N-Acetoxy-4-aminobiphenyl + Leucomycin A7 <=> N-Hydroxy-4-aminobiphenyl + Leucomycin A6

38698. R39247
   Acetyl-[acyl-carrier protein] + Leucomycin A7 <=> Thiol + Leucomycin A6

38699. R39380
   3,7-Dimethylocta-1,6-dien-3-ol + Leucomycin A6 <=> Linalyl acetate + Leucomycin A7

38700. R39536
   1-Organyl-2-lyso-sn-glycero-3-phosphocholine + Leucomycin A6 <=> 2-Acetyl-1-alkyl-sn-glycero-3-phosphocholine + Leucomycin A7

38701. R39743
   alpha-2,8-Linked polymer of sialic acid + Leucomycin A6 <=> Polysialic acid acetylated at O-7 + Leucomycin A7

38702. R39744
   alpha-2,8-Linked polymer of sialic acid + Leucomycin A6 <=> Polysialic acid acetylated at O-9 + Leucomycin A7

38703. R39853
   5-(4-Acetoxybut-1-ynyl)-2,2'-bithiophene + Leucomycin A7 <=> 5-(4-Hydroxybut-1-ynyl)-2,2'-bithiophene + Leucomycin A6

38704. R39973
   5-(3,4-Diacetoxybut-1-ynyl)-2,2'-bithiophene + Leucomycin A7 <=> 5-(3-Hydroxy-4-acetoxybut-1-ynyl)-2,2'-bithiophene + Leucomycin A6

38705. R40123
   Norethindrone + Leucomycin A6 <=> Norethindrone acetate + Leucomycin A7

38706. R40226
   1-Organyl-2-lyso-sn-glycero-3-phospholipid + Leucomycin A6 <=> 1-Radyl-2-acetyl-sn-glycero-3-phospholipid + Leucomycin A7

38707. R40322
   Salutaridinol + Leucomycin A6 <=> 7-O-Acetylsalutaridinol + Leucomycin A7

38708. R40340
   AMP + Leucomycin A6 <=> Acetyl adenylate + Leucomycin A7

38709. R126527
   H2O + Leucomycin A6 <=> Acetate + Leucomycin A7

38710. R117718
   Acetyl-CoA|Acetylcoenzyme A| + Glutarate <=> Acetate + Glutaryl-CoA

38711. R117719
   Acetyl-CoA|Acetylcoenzyme A| + Itaconate <=> Acetate + Itaconyl-CoA

38712. R117720
   Acetyl-CoA|Acetylcoenzyme A| + 4-Hydroxyphenylacetate <=> Acetate + 4-Hydroxyphenylacetyl-CoA

38713. R117722
   Acetyl-CoA|Acetylcoenzyme A| + (9Z)-Octadecenoic acid <=> Acetate + Oleoyl-CoA

38714. R117723
   Acetyl-CoA|Acetylcoenzyme A| + Pentanoate <=> Acetate + Pentanoyl-CoA

38715. R117725
   Acetyl-CoA|Acetylcoenzyme A| + 3-Oxoadipate <=> Acetate + 3-Oxoadipyl-CoA

38716. R40777
   Malonyl-CoA + S-Succinylglutathione <=> CO2 + Glutathione + 3-Oxoadipyl-CoA

38717. R118101
   Carboxylate + 3-Oxoadipyl-CoA <=> Acyl-CoA|Acylcoenzyme A| + 3-Oxoadipate

38718. R118025
   Carboxylate + Deoxycholoyl-CoA <=> Acyl-CoA|Acylcoenzyme A| + Deoxycholic acid

38719. R117756
   Acetyl-CoA|Acetylcoenzyme A| + Deoxycholic acid <=> Acetate + Deoxycholoyl-CoA

38720. R117891
   Succinyl-CoA + Deoxycholic acid <=> Succinate + Deoxycholoyl-CoA

38721. R118254
   Malonate + Deoxycholoyl-CoA <=> Malonyl-CoA + Deoxycholic acid

38722. R118293
   beta-Alanyl-CoA + Deoxycholic acid <=> beta-Alanine + Deoxycholoyl-CoA

38723. R118479
   Propanoyl-CoA + Deoxycholic acid <=> Propanoate + Deoxycholoyl-CoA

38724. R118698
   Butanoic acid + Deoxycholoyl-CoA <=> Butanoyl-CoA + Deoxycholic acid

38725. R117930
   Succinyl-CoA + Butanoic acid <=> Succinate + Butanoyl-CoA

38726. R118062
   Carboxylate + Butanoyl-CoA <=> Acyl-CoA|Acylcoenzyme A| + Butanoic acid

38727. R19642
   2 NADPH + Oxygen + H+ + 2-Oxopentanoic acid <=> H2O + 2 NADP+|NADP|Nicotinamideadenine dinucleotide phosphate|beta-Nicotinamideadenine dinucleotide phosphate|TPN|Triphosphopyridinenucleotide| + Formate + Butanoic acid

38728. R20361
   Oxygen + 2 H+ + Butanoic acid <=> H2O + 2-Hydroxybutanoic acid

38729. R21931
   NADH|DPNH|Reducednicotinamide adenine dinucleotide| + H+ + 2-Hydroxybutanoic acid <=> H2O + NAD+|NAD|Nicotinamideadenine dinucleotide|DPN|Diphosphopyridinenucleotide|Nadide| + Butanoic acid

38730. R20362
   Oxygen + 2 H+ + Butanoic acid <=> H2O + (R)-3-Hydroxybutanoate

38731. R17144
   NADPH + Oxygen + H+ + 4-Hydroxy-2-oxopentanoate <=> H2O + NADP+|NADP|Nicotinamideadenine dinucleotide phosphate|beta-Nicotinamideadenine dinucleotide phosphate|TPN|Triphosphopyridinenucleotide| + CO2 + (R)-3-Hydroxybutanoate

38732. R14432
   NADPH + Oxygen + H+ + 4-(2-Aminophenyl)-2,4-dioxobutanoate <=> H2O + NADP+|NADP|Nicotinamideadenine dinucleotide phosphate|beta-Nicotinamideadenine dinucleotide phosphate|TPN|Triphosphopyridinenucleotide| + 4-(2-Amino-3-hydroxyphenyl)-2,4-dioxobutanoate

38733. R47701
   S-Adenosyl-L-methionine|S-Adenosylmethionine|AdoMet|SAM| + 4-(2-Amino-3-hydroxyphenyl)-2,4-dioxobutanoate <=> 3-Hydroxykynurenine + S-Adenosyl-4-methylthio-2-oxobutanoate

38734. R47839
   Pyruvate + 3-Hydroxykynurenine <=> L-Alanine + 4-(2-Amino-3-hydroxyphenyl)-2,4-dioxobutanoate

38735. R21299
   Oxygen + L-Alanine + 2 H+ <=> H2O + L-Serine

38736. R10525
   Hydrogen peroxide|H2O2|Oxydol| + L-Serine <=> 2 H2O + 2-Aminomalonate semialdehyde

38737. R9859
   Urea + FADH2 + 2-Aminomalonate semialdehyde <=> H2O + FAD + L-Albizziine

38738. R130252
   H2O + L-Albizziine <=> Carbamate + 3-Amino-L-alanine

38739. R130150
   H2O + 5-Ureido-4-imidazole carboxylate <=> Carbamate + 5-Amino-4-imidazole carboxylate

38740. R130172
   H2O + N-Carbamyl-L-glutamate <=> L-Glutamate + Carbamate

38741. R130198
   H2O + N-(Aminomethyl)urea <=> Carbamate + Primary diamine

38742. R130211
   H2O + Biuret <=> Urea + Carbamate

38743. R130240
   H2O + Phenacemide <=> Carbamate + 2-Phenylacetamide

38744. R130356
   H2O + Urea-1-carboxylate <=> CO2 + Ammonia + Carbamate

38745. R130601
   2 H2O + Cyanamide <=> Ammonia + Carbamate

38746. R132230
   O-Carbamoyl-L-serine <=> Carbamate + Dehydroalanine

38747. R132958
   Indole + O-Carbamoyl-L-serine <=> L-Tryptophan + Carbamate

38748. R132997
   L-Histidine + Carbamate <=> Imidazole + O-Carbamoyl-L-serine

38749. R41746
   Imidazole + [Dihydrolipoyllysine-residue acetyltransferase] S-acetyldihydrolipoyllysine <=> N-Acetylimidazole + Dihydrolipoylprotein

38750. R41747
   Imidazole + S-Acetylthioethanolamine <=> Cysteamine + N-Acetylimidazole

38751. R36556
   Cysteamine + Fusarenone X <=> S-Acetylthioethanolamine + Nivalenol

38752. R36557
   Cysteamine + Cerberin <=> S-Acetylthioethanolamine + Neriifolin

38753. R36558
   Cysteamine + 2-Acetoxyamino-1-methyl-6-phenylimidazo[4,5-b]pyridine <=> S-Acetylthioethanolamine + 2-Hydroxyamino-1-methyl-6-phenylimidazo[4,5-b]pyridine

38754. R36051
   Geraniol + 2-Acetoxyamino-1-methyl-6-phenylimidazo[4,5-b]pyridine <=> Geranyl acetate + 2-Hydroxyamino-1-methyl-6-phenylimidazo[4,5-b]pyridine

38755. R36215
   Morphine + 2-Acetoxyamino-1-methyl-6-phenylimidazo[4,5-b]pyridine <=> 6-Acetylmorphine + 2-Hydroxyamino-1-methyl-6-phenylimidazo[4,5-b]pyridine

38756. R36216
   Morphine + 2-Acetoxyamino-1-methyl-6-phenylimidazo[4,5-b]pyridine <=> 3-Acetylmorphine + 2-Hydroxyamino-1-methyl-6-phenylimidazo[4,5-b]pyridine

38757. R36428
   Taxifolin + 2-Acetoxyamino-1-methyl-6-phenylimidazo[4,5-b]pyridine <=> Taxifolin 3-O-acetate + 2-Hydroxyamino-1-methyl-6-phenylimidazo[4,5-b]pyridine

38758. R36681
   Resorcinol + 2-Acetoxyamino-1-methyl-6-phenylimidazo[4,5-b]pyridine <=> Resorcinol monoacetate + 2-Hydroxyamino-1-methyl-6-phenylimidazo[4,5-b]pyridine

38759. R37243
   2-Methylcholine + 2-Acetoxyamino-1-methyl-6-phenylimidazo[4,5-b]pyridine <=> Methacholine + 2-Hydroxyamino-1-methyl-6-phenylimidazo[4,5-b]pyridine

38760. R37900
   4-Coumaryl alcohol + 2-Acetoxyamino-1-methyl-6-phenylimidazo[4,5-b]pyridine <=> 2-Hydroxyamino-1-methyl-6-phenylimidazo[4,5-b]pyridine + Coumaryl acetate

38761. R38168
   1-Alkyl-sn-glycerol + 2-Acetoxyamino-1-methyl-6-phenylimidazo[4,5-b]pyridine <=> 1-Alkyl-2-acetyl-sn-glycerol + 2-Hydroxyamino-1-methyl-6-phenylimidazo[4,5-b]pyridine

38762. R38463
   4-Methylumbelliferone + 2-Acetoxyamino-1-methyl-6-phenylimidazo[4,5-b]pyridine <=> 4-Methylumbelliferyl acetate + 2-Hydroxyamino-1-methyl-6-phenylimidazo[4,5-b]pyridine

38763. R38604
   Deacetylcephalosporin C + 2-Acetoxyamino-1-methyl-6-phenylimidazo[4,5-b]pyridine <=> Cephalosporin C + 2-Hydroxyamino-1-methyl-6-phenylimidazo[4,5-b]pyridine

38764. R39273
   1-Alkyl-sn-glycero-3-phosphate + 2-Acetoxyamino-1-methyl-6-phenylimidazo[4,5-b]pyridine <=> 2-Acetyl-1-alkyl-sn-glycero-3-phosphate + 2-Hydroxyamino-1-methyl-6-phenylimidazo[4,5-b]pyridine

38765. R35303
   Pantetheine 4'-phosphate + 2-Acetyl-1-alkyl-sn-glycero-3-phosphate <=> S-Acetylphosphopantetheine + 1-Alkyl-sn-glycero-3-phosphate

38766. R35297
   Pantetheine 4'-phosphate + Fumigaclavine A <=> S-Acetylphosphopantetheine + Fumigaclavine B

38767. R35596
   2-Acetyl-1-alkyl-sn-glycero-3-phosphate + Fumigaclavine B <=> 1-Alkyl-sn-glycero-3-phosphate + Fumigaclavine A

38768. R35751
   Borneol + Fumigaclavine A <=> (1S,2R,4S)-(-)-Bornyl acetate + Fumigaclavine B

38769. R36054
   Geraniol + Fumigaclavine A <=> Geranyl acetate + Fumigaclavine B

38770. R36221
   Morphine + Fumigaclavine A <=> 6-Acetylmorphine + Fumigaclavine B

38771. R36222
   Morphine + Fumigaclavine A <=> 3-Acetylmorphine + Fumigaclavine B

38772. R36431
   Taxifolin + Fumigaclavine A <=> Taxifolin 3-O-acetate + Fumigaclavine B

38773. R36561
   Cysteamine + Fumigaclavine A <=> S-Acetylthioethanolamine + Fumigaclavine B

38774. R36684
   Resorcinol + Fumigaclavine A <=> Resorcinol monoacetate + Fumigaclavine B

38775. R36800
   Acetic ester + Fumigaclavine B <=> Alcohol + Fumigaclavine A

38776. R37246
   2-Methylcholine + Fumigaclavine A <=> Methacholine + Fumigaclavine B

38777. R37903
   4-Coumaryl alcohol + Fumigaclavine A <=> Fumigaclavine B + Coumaryl acetate

38778. R38007
   N-(Acetyloxy)benzenamine + Fumigaclavine B <=> Hydroxylaminobenzene + Fumigaclavine A

38779. R38171
   1-Alkyl-sn-glycerol + Fumigaclavine A <=> 1-Alkyl-2-acetyl-sn-glycerol + Fumigaclavine B

38780. R38466
   4-Methylumbelliferone + Fumigaclavine A <=> 4-Methylumbelliferyl acetate + Fumigaclavine B

38781. R38854
   O-Acetylneuraminic acid + Fumigaclavine B <=> Neuraminic acid + Fumigaclavine A

38782. R38954
   N-Acetoxy-4-aminobiphenyl + Fumigaclavine B <=> N-Hydroxy-4-aminobiphenyl + Fumigaclavine A

38783. R39175
   Acetyl-[acyl-carrier protein] + Fumigaclavine B <=> Thiol + Fumigaclavine A

38784. R39161
   Acetyl-[acyl-carrier protein] + Nigakilactone F <=> Thiol + Nigakilactone E

38785. R37886
   4-Coumaryl alcohol + Nigakilactone E <=> Nigakilactone F + Coumaryl acetate

38786. R37993
   N-(Acetyloxy)benzenamine + Nigakilactone F <=> Hydroxylaminobenzene + Nigakilactone E

38787. R38153
   1-Alkyl-sn-glycerol + Nigakilactone E <=> 1-Alkyl-2-acetyl-sn-glycerol + Nigakilactone F

38788. R38449
   4-Methylumbelliferone + Nigakilactone E <=> 4-Methylumbelliferyl acetate + Nigakilactone F

38789. R38840
   O-Acetylneuraminic acid + Nigakilactone F <=> Neuraminic acid + Nigakilactone E

38790. R38940
   N-Acetoxy-4-aminobiphenyl + Nigakilactone F <=> N-Hydroxy-4-aminobiphenyl + Nigakilactone E

38791. R39300
   3,7-Dimethylocta-1,6-dien-3-ol + Nigakilactone E <=> Linalyl acetate + Nigakilactone F

38792. R39453
   1-Organyl-2-lyso-sn-glycero-3-phosphocholine + Nigakilactone E <=> 2-Acetyl-1-alkyl-sn-glycero-3-phosphocholine + Nigakilactone F

38793. R39588
   alpha-2,8-Linked polymer of sialic acid + Nigakilactone E <=> Polysialic acid acetylated at O-7 + Nigakilactone F

38794. R39589
   alpha-2,8-Linked polymer of sialic acid + Nigakilactone E <=> Polysialic acid acetylated at O-9 + Nigakilactone F

38795. R39774
   5-(4-Acetoxybut-1-ynyl)-2,2'-bithiophene + Nigakilactone F <=> 5-(4-Hydroxybut-1-ynyl)-2,2'-bithiophene + Nigakilactone E

38796. R39895
   5-(3,4-Diacetoxybut-1-ynyl)-2,2'-bithiophene + Nigakilactone F <=> 5-(3-Hydroxy-4-acetoxybut-1-ynyl)-2,2'-bithiophene + Nigakilactone E

38797. R40048
   Norethindrone + Nigakilactone E <=> Norethindrone acetate + Nigakilactone F

38798. R40153
   1-Organyl-2-lyso-sn-glycero-3-phospholipid + Nigakilactone E <=> 1-Radyl-2-acetyl-sn-glycero-3-phospholipid + Nigakilactone F

38799. R40250
   Salutaridinol + Nigakilactone E <=> 7-O-Acetylsalutaridinol + Nigakilactone F

38800. R40373
   AMP + Nigakilactone E <=> Acetyl adenylate + Nigakilactone F

38801. R126629
   H2O + Nigakilactone E <=> Acetate + Nigakilactone F

38802. R117728
   Acetyl-CoA|Acetylcoenzyme A| + 3-Hydroxypropanoate <=> Acetate + 3-Hydroxypropionyl-CoA

38803. R117730
   Acetyl-CoA|Acetylcoenzyme A| + (R)-3-Hydroxybutanoate <=> Acetate + (S)-3-Hydroxybutanoyl-CoA

38804. R117958
   Succinyl-CoA + (R)-3-Hydroxybutanoate <=> Succinate + (S)-3-Hydroxybutanoyl-CoA

38805. R118090
   Carboxylate + (S)-3-Hydroxybutanoyl-CoA <=> Acyl-CoA|Acylcoenzyme A| + (R)-3-Hydroxybutanoate

38806. R118034
   Carboxylate + (R)-Phenyllactyl-CoA <=> Acyl-CoA|Acylcoenzyme A| + Phenyllactate

38807. R118035
   Carboxylate + Cyclopropanecarboxyl-CoA <=> Acyl-CoA|Acylcoenzyme A| + Cyclopropanecarboxylate

38808. R117904
   Succinyl-CoA + Cyclopropanecarboxylate <=> Succinate + Cyclopropanecarboxyl-CoA

38809. R118184
   Malonate + Cyclopropanecarboxyl-CoA <=> Malonyl-CoA + Cyclopropanecarboxylate

38810. R118303
   beta-Alanyl-CoA + Cyclopropanecarboxylate <=> beta-Alanine + Cyclopropanecarboxyl-CoA

38811. R118411
   Propanoyl-CoA + Cyclopropanecarboxylate <=> Propanoate + Cyclopropanecarboxyl-CoA

38812. R118525
   Biotinyl-CoA + Cyclopropanecarboxylate <=> Biotin + Cyclopropanecarboxyl-CoA

38813. R118524
   Biotin + (R)-Phenyllactyl-CoA <=> Biotinyl-CoA + Phenyllactate

38814. R118527
   Biotin + OPC8-CoA <=> Biotinyl-CoA + 8-[(1R,2R)-3-Oxo-2-{(Z)-pent-2-enyl}cyclopentyl]octanoate

38815. R118528
   Biotin + (+)-7-Isojasmonic acid CoA <=> Biotinyl-CoA + (-)-Jasmonic acid

38816. R118530
   Biotin + Docosanoyl-CoA <=> Biotinyl-CoA + Docosanoic acid

38817. R118531
   Biotin + Tetracosanoyl-CoA <=> Biotinyl-CoA + Tetracosanoic acid

38818. R118533
   Biotinyl-CoA + Erucic acid <=> Biotin + Docosenoyl-CoA

38819. R118534
   Biotinyl-CoA + (15Z)-Tetracosenoic acid <=> Biotin + Tetracosenoyl-CoA

38820. R118536
   Biotin + beta-Phenylalanoyl-CoA <=> Biotinyl-CoA + L-beta-Phenylalanine

38821. R118537
   Biotinyl-CoA + 3alpha,7alpha-Dihydroxy-5beta-cholestanate <=> Biotin + (25R)-3alpha,7alpha-Dihydroxy-5beta-cholestanoyl-CoA

38822. R118538
   Biotin + 3-Methylfumaryl-CoA <=> Mesaconate + Biotinyl-CoA

38823. R117836
   Acetate + 3-Methylfumaryl-CoA <=> Acetyl-CoA|Acetylcoenzyme A| + Mesaconate

38824. R117880
   Acetate + 2-Methylfumaryl-CoA <=> Acetyl-CoA|Acetylcoenzyme A| + Mesaconate

38825. R117917
   Succinate + 3-Methylfumaryl-CoA <=> Succinyl-CoA + Mesaconate

38826. R118006
   Succinate + 2-Methylfumaryl-CoA <=> Succinyl-CoA + Mesaconate

38827. R118048
   Carboxylate + 3-Methylfumaryl-CoA <=> Acyl-CoA|Acylcoenzyme A| + Mesaconate

38828. R118136
   Carboxylate + 2-Methylfumaryl-CoA <=> Acyl-CoA|Acylcoenzyme A| + Mesaconate

38829. R118316
   beta-Alanine + 3-Methylfumaryl-CoA <=> Mesaconate + beta-Alanyl-CoA

38830. R118397
   beta-Alanine + 2-Methylfumaryl-CoA <=> Mesaconate + beta-Alanyl-CoA

38831. R118618
   Biotin + 2-Methylfumaryl-CoA <=> Mesaconate + Biotinyl-CoA

38832. R118790
   (S)-Malate + 3-Methylfumaryl-CoA <=> Mesaconate + L-Malyl-CoA

38833. R118868
   (S)-Malate + 2-Methylfumaryl-CoA <=> Mesaconate + L-Malyl-CoA

38834. R119005
   Citrate + 3-Methylfumaryl-CoA <=> (3S)-Citryl-CoA + Mesaconate

38835. R119081
   Citrate + 2-Methylfumaryl-CoA <=> (3S)-Citryl-CoA + Mesaconate

38836. R119095
   Propanoate + 3-Methylfumaryl-CoA <=> Propanoyl-CoA + Mesaconate

38837. R119112
   Propanoate + 2-Methylfumaryl-CoA <=> Propanoyl-CoA + Mesaconate

38838. R119147
   Acetoacetate + 3-Methylfumaryl-CoA <=> Acetoacetyl-CoA + Mesaconate

38839. R119248
   Acetoacetate + 2-Methylfumaryl-CoA <=> Acetoacetyl-CoA + Mesaconate

38840. R119320
   (S)-Lactate + 3-Methylfumaryl-CoA <=> Lactoyl-CoA + Mesaconate

38841. R119395
   (S)-Lactate + 2-Methylfumaryl-CoA <=> Lactoyl-CoA + Mesaconate

38842. R119434
   Arachidonate + 3-Methylfumaryl-CoA <=> Mesaconate + Arachidonyl-CoA

38843. R119507
   Arachidonate + 2-Methylfumaryl-CoA <=> Mesaconate + Arachidonyl-CoA

38844. R119546
   3-Oxopropanoate + 3-Methylfumaryl-CoA <=> Mesaconate + 3-Oxopropionyl-CoA

38845. R119618
   3-Oxopropanoate + 2-Methylfumaryl-CoA <=> Mesaconate + 3-Oxopropionyl-CoA

38846. R119734
   Butanoic acid + 3-Methylfumaryl-CoA <=> Butanoyl-CoA + Mesaconate

38847. R118211
   Butanoyl-CoA + Malonate <=> Malonyl-CoA + Butanoic acid

38848. R21312
   Oxygen + 2 H+ + Butanoic acid <=> H2O + 4-Hydroxybutanoic acid

38849. R21932
   NADH|DPNH|Reducednicotinamide adenine dinucleotide| + H+ + 4-Hydroxybutanoic acid <=> H2O + NAD+|NAD|Nicotinamideadenine dinucleotide|DPN|Diphosphopyridinenucleotide|Nadide| + Butanoic acid

38850. R40913
   Butanoic acid + 3-Oxohexanoyl-[acp] <=> CO2 + Thiol + Nonane-4,6-dione

38851. R39162
   Acetyl-[acyl-carrier protein] + Ophiopogonin B <=> Thiol + Ophiopogonin A

38852. R37887
   4-Coumaryl alcohol + Ophiopogonin A <=> Ophiopogonin B + Coumaryl acetate

38853. R37994
   N-(Acetyloxy)benzenamine + Ophiopogonin B <=> Hydroxylaminobenzene + Ophiopogonin A

38854. R38154
   1-Alkyl-sn-glycerol + Ophiopogonin A <=> 1-Alkyl-2-acetyl-sn-glycerol + Ophiopogonin B

38855. R38450
   4-Methylumbelliferone + Ophiopogonin A <=> 4-Methylumbelliferyl acetate + Ophiopogonin B

38856. R38841
   O-Acetylneuraminic acid + Ophiopogonin B <=> Neuraminic acid + Ophiopogonin A

38857. R38941
   N-Acetoxy-4-aminobiphenyl + Ophiopogonin B <=> N-Hydroxy-4-aminobiphenyl + Ophiopogonin A

38858. R39301
   3,7-Dimethylocta-1,6-dien-3-ol + Ophiopogonin A <=> Linalyl acetate + Ophiopogonin B

38859. R39454
   1-Organyl-2-lyso-sn-glycero-3-phosphocholine + Ophiopogonin A <=> 2-Acetyl-1-alkyl-sn-glycero-3-phosphocholine + Ophiopogonin B

38860. R39590
   alpha-2,8-Linked polymer of sialic acid + Ophiopogonin A <=> Polysialic acid acetylated at O-7 + Ophiopogonin B

38861. R39591
   alpha-2,8-Linked polymer of sialic acid + Ophiopogonin A <=> Polysialic acid acetylated at O-9 + Ophiopogonin B

38862. R39775
   5-(4-Acetoxybut-1-ynyl)-2,2'-bithiophene + Ophiopogonin B <=> 5-(4-Hydroxybut-1-ynyl)-2,2'-bithiophene + Ophiopogonin A

38863. R39896
   5-(3,4-Diacetoxybut-1-ynyl)-2,2'-bithiophene + Ophiopogonin B <=> 5-(3-Hydroxy-4-acetoxybut-1-ynyl)-2,2'-bithiophene + Ophiopogonin A

38864. R40049
   Norethindrone + Ophiopogonin A <=> Norethindrone acetate + Ophiopogonin B

38865. R40154
   1-Organyl-2-lyso-sn-glycero-3-phospholipid + Ophiopogonin A <=> 1-Radyl-2-acetyl-sn-glycero-3-phospholipid + Ophiopogonin B

38866. R40251
   Salutaridinol + Ophiopogonin A <=> 7-O-Acetylsalutaridinol + Ophiopogonin B

38867. R40363
   AMP + Ophiopogonin A <=> Acetyl adenylate + Ophiopogonin B

38868. R43166
   UDP-D-xylose + Ophiopogonin B <=> UDP + Ophiopogonin D

38869. R46798
   Orthophosphate + Ophiopogonin D <=> alpha-D-Xylose 1-phosphate + Ophiopogonin B

38870. R65177
   D-Glucose + Ophiopogonin D <=> Vicianose + Ophiopogonin B

38871. R63544
   Orthophosphate + Vicianose <=> D-Glucose 6-phosphate + D-Xylose

38872. R27538
   D-Xylose + D-Erythrose 4-phosphate <=> D-Glyceraldehyde + Aldohexose 6-phosphate

38873. R27525
   D-Glucose 6-phosphate <=> Aldohexose 6-phosphate

38874. R27547
   D-Erythrose 4-phosphate + D-Erythrose <=> Glycolaldehyde + Aldohexose 6-phosphate

38875. R27550
   D-Erythrose 4-phosphate + D-glycero-beta-D-manno-Heptose 7-phosphate <=> D-Arabinose 5-phosphate + Aldohexose 6-phosphate

38876. R60183
   ATP + Galactose <=> ADP + Aldohexose 6-phosphate

38877. R62604
   ATP + Aldohexose 6-phosphate <=> Galactose + Adenosine tetraphosphate

38878. R27544
   D-Erythrose 4-phosphate + 3-Deoxy-D-glycero-D-galacto-non-2-ulosonic acid <=> Galactose + 2-Dehydro-3-deoxy-D-arabino-heptonate 7-phosphate

38879. R27555
   (S)-Lactaldehyde + 3-Deoxy-D-glycero-D-galacto-non-2-ulosonic acid <=> Galactose + 2-Dehydro-3-deoxy-L-fuconate

38880. R27559
   D-Glyceraldehyde + 3-Deoxy-D-glycero-D-galacto-non-2-ulosonic acid <=> 2-Dehydro-3-deoxy-D-gluconate + Galactose

38881. R27566
   D-Arabinose 5-phosphate + 3-Deoxy-D-glycero-D-galacto-non-2-ulosonic acid <=> Galactose + 3-Deoxy-D-manno-octulosonate 8-phosphate

38882. R27567
   2-Hydroxy-3-oxopropanoate + 3-Deoxy-D-glycero-D-galacto-non-2-ulosonic acid <=> 5-Dehydro-4-deoxy-D-glucarate + Galactose

38883. R27569
   L-Arabinose + 3-Deoxy-D-glycero-D-galacto-non-2-ulosonic acid <=> 3-Deoxy-D-manno-octulosonate + Galactose

38884. R47329
   H2O + Phosphoenolpyruvate + L-Arabinose <=> Orthophosphate + 3-Deoxy-D-manno-octulosonate

38885. R47330
   H2O + 1-Carboxyvinyl carboxyphosphonate + L-Arabinose <=> 3-Deoxy-D-manno-octulosonate + Phosphonoformate

38886. R60158
   ATP + 3-Deoxy-D-manno-octulosonate <=> ADP + 3-Deoxy-D-manno-octulosonate 8-phosphate

38887. R47324
   H2O + D-Arabinose 5-phosphate + 1-Carboxyvinyl carboxyphosphonate <=> 3-Deoxy-D-manno-octulosonate 8-phosphate + Phosphonoformate

38888. R62595
   ATP + 3-Deoxy-D-manno-octulosonate 8-phosphate <=> 3-Deoxy-D-manno-octulosonate + Adenosine tetraphosphate

38889. R62804
   NADPH + 3-Deoxy-D-manno-octulosonate <=> NADH|DPNH|Reducednicotinamide adenine dinucleotide| + 3-Deoxy-D-manno-octulosonate 8-phosphate

38890. R63052
   NADP+|NADP|Nicotinamideadenine dinucleotide phosphate|beta-Nicotinamideadenine dinucleotide phosphate|TPN|Triphosphopyridinenucleotide| + 3-Deoxy-D-manno-octulosonate <=> NAD+|NAD|Nicotinamideadenine dinucleotide|DPN|Diphosphopyridinenucleotide|Nadide| + 3-Deoxy-D-manno-octulosonate 8-phosphate

38891. R21483
   NADH|DPNH|Reducednicotinamide adenine dinucleotide| + Oxygen + H+ + Dihydrocapsaicin <=> 2 H2O + NAD+|NAD|Nicotinamideadenine dinucleotide|DPN|Diphosphopyridinenucleotide|Nadide| + Capsaicin

38892. R21485
   NADH|DPNH|Reducednicotinamide adenine dinucleotide| + Oxygen + H+ + Epithienamycin F <=> 2 H2O + NAD+|NAD|Nicotinamideadenine dinucleotide|DPN|Diphosphopyridinenucleotide|Nadide| + Epithienamycin E

38893. R21492
   NADH|DPNH|Reducednicotinamide adenine dinucleotide| + Oxygen + H+ + Glycidyl stearate <=> 2 H2O + NAD+|NAD|Nicotinamideadenine dinucleotide|DPN|Diphosphopyridinenucleotide|Nadide| + Glycidyl oleate

38894. R35694
   1-Acyl-2-oleoyl-sn-glycero-3-phosphocholine + Glycidol <=> 1-Acyl-sn-glycero-3-phosphocholine + Glycidyl oleate

38895. R39045
   Oleoylphosphatidylcholine + Glycidol <=> 2-Acyl-sn-glycero-3-phosphocholine + Glycidyl oleate

38896. R39411
   1-Palmitoylglycerophosphocholine + Glycidyl oleate <=> Glycidol + 1-Hexadecanoyl-2-(9Z-octadecenoyl)-sn-glycero-3-phosphocholine

38897. R39412
   1-Palmitoylglycerophosphocholine + 1-O-Hexadecyl-2-(9Z-octadecenoyl)-sn-glycero-3-phosphocholine <=> 1-Hexadecanoyl-2-(9Z-octadecenoyl)-sn-glycero-3-phosphocholine + 1-O-Hexadecyl-lyso-sn-glycero-3-phosphocholine

38898. R67659
   CMP + 1-Hexadecanoyl-2-(9Z-octadecenoyl)-sn-glycero-3-phosphocholine <=> Choline + 1-Hexadecanoyl-2-(9Z-octadecenoyl)-sn-glycero-3-cytidine-5'-diphosphate

38899. R67663
   CMP + 1-Hexadecanoyl-2-(9Z-octadecenoyl)-sn-glycero-3-phosphoserine <=> L-Serine + 1-Hexadecanoyl-2-(9Z-octadecenoyl)-sn-glycero-3-cytidine-5'-diphosphate

38900. R67665
   CMP + 1-Hexadecanoyl-2-(9Z-octadecenoyl)-sn-glycero-3-phospho-sn-glycerol <=> Glycerol + 1-Hexadecanoyl-2-(9Z-octadecenoyl)-sn-glycero-3-cytidine-5'-diphosphate

38901. R67666
   CMP + 1-Hexadecanoyl-2-(9Z-octadecenoyl)-sn-glycero-3-phospho-sn-glycerol 3'-phosphate <=> sn-Glycerol 3-phosphate + 1-Hexadecanoyl-2-(9Z-octadecenoyl)-sn-glycero-3-cytidine-5'-diphosphate

38902. R67668
   CMP + 1-Hexadecanoyl-2-(9Z-octadecenoyl)-sn-glycero-3-phospho-1'-myo-inositol <=> myo-Inositol + 1-Hexadecanoyl-2-(9Z-octadecenoyl)-sn-glycero-3-cytidine-5'-diphosphate

38903. R76598
   Diacylglycerol + 1-Hexadecanoyl-2-(9Z-octadecenoyl)-sn-glycero-3-cytidine-5'-diphosphate <=> CDP-diacylglycerol + 1-Hexadecanoyl-2-(9Z-octadecenoyl)-sn-glycerol

38904. R75673
   N-Acetyl-D-glucosamine + 1-Hexadecanoyl-2-(9Z-octadecenoyl)-sn-glycero-3-phosphate <=> N-Acetyl-D-glucosamine 6-phosphate + 1-Hexadecanoyl-2-(9Z-octadecenoyl)-sn-glycerol

38905. R75893
   GMP + 1-Hexadecanoyl-2-(9Z-octadecenoyl)-sn-glycerol <=> Guanosine + 1-Hexadecanoyl-2-(9Z-octadecenoyl)-sn-glycero-3-phosphate

38906. R75896
   GMP + 1-Hexadecanoyl-2-(9Z-octadecenoyl)-sn-glycero-3-phosphate <=> Guanosine + 1-Hexadecanoyl-2-(9Z-octadecenoyl)-sn-glycero-3-pyrophosphate

38907. R76101
   GMP + 1-Hexadecanoyl-2-(9Z-octadecenoyl)-sn-glycero-3-pyrophosphate <=> GTP + 1-Hexadecanoyl-2-(9Z-octadecenoyl)-sn-glycerol

38908. R76100
   GMP + 1-Hexadecanoyl-2-(9Z-octadecenoyl)-sn-glycero-3-phosphate <=> GDP + 1-Hexadecanoyl-2-(9Z-octadecenoyl)-sn-glycerol

38909. R76347
   Phosphatidylcholine + 1-Hexadecanoyl-2-(9Z-octadecenoyl)-sn-glycerol <=> Diacylglycerol + 1-Hexadecanoyl-2-(9Z-octadecenoyl)-sn-glycero-3-phosphocholine

38910. R68275
   L-Serine + 1-Hexadecanoyl-2-(9Z-octadecenoyl)-sn-glycero-3-phosphocholine <=> Choline + 1-Hexadecanoyl-2-(9Z-octadecenoyl)-sn-glycero-3-phosphoserine

38911. R68277
   L-Serine + 1-Hexadecanoyl-2-(9Z-octadecenoyl)-sn-glycero-3-phospho-sn-glycerol <=> Glycerol + 1-Hexadecanoyl-2-(9Z-octadecenoyl)-sn-glycero-3-phosphoserine

38912. R68278
   L-Serine + 1-Hexadecanoyl-2-(9Z-octadecenoyl)-sn-glycero-3-phospho-sn-glycerol 3'-phosphate <=> sn-Glycerol 3-phosphate + 1-Hexadecanoyl-2-(9Z-octadecenoyl)-sn-glycero-3-phosphoserine

38913. R68280
   L-Serine + 1-Hexadecanoyl-2-(9Z-octadecenoyl)-sn-glycero-3-phospho-1'-myo-inositol <=> myo-Inositol + 1-Hexadecanoyl-2-(9Z-octadecenoyl)-sn-glycero-3-phosphoserine

38914. R76590
   Diacylglycerol + 1-Hexadecanoyl-2-(9Z-octadecenoyl)-sn-glycero-3-phosphoserine <=> Phosphatidylserine + 1-Hexadecanoyl-2-(9Z-octadecenoyl)-sn-glycerol

38915. R76360
   Glycolate + 1-Hexadecanoyl-2-(9Z-octadecenoyl)-sn-glycero-3-phosphate <=> 2-Phosphoglycolate + 1-Hexadecanoyl-2-(9Z-octadecenoyl)-sn-glycerol

38916. R76587
   Diacylglycerol + 1-Hexadecanoyl-2-(9Z-octadecenoyl)-sn-glycero-3-phosphonocholine <=> Diacylglyceryl-N-trimethyl-2-aminoethylphosphonate + 1-Hexadecanoyl-2-(9Z-octadecenoyl)-sn-glycerol

38917. R76588
   Diacylglycerol + 1-Hexadecanoyl-2-(9Z-octadecenoyl)-sn-glycero-3-phosphoethanolamine <=> Phosphatidylethanolamine + 1-Hexadecanoyl-2-(9Z-octadecenoyl)-sn-glycerol

38918. R76589
   Diacylglycerol + 1-Hexadecanoyl-2-(9Z-octadecenoyl)-sn-glycero-3-phosphonoethanolamine <=> Diacylglyceryl-2-aminoethylphosphonate + 1-Hexadecanoyl-2-(9Z-octadecenoyl)-sn-glycerol

38919. R76591
   Diacylglycerol + 1-Hexadecanoyl-2-(9Z-octadecenoyl)-sn-glycero-3-phospho-sn-glycerol <=> Phosphatidylglycerol + 1-Hexadecanoyl-2-(9Z-octadecenoyl)-sn-glycerol

38920. R76592
   Diacylglycerol + 1-Hexadecanoyl-2-(9Z-octadecenoyl)-sn-glycero-3-phospho-sn-glycerol 3'-phosphate <=> Phosphatidylglycerophosphate + 1-Hexadecanoyl-2-(9Z-octadecenoyl)-sn-glycerol

38921. R76594
   Diacylglycerol + 1-Hexadecanoyl-2-(9Z-octadecenoyl)-sn-glycero-3-phospho-1'-myo-inositol <=> 1-Phosphatidyl-D-myo-inositol + 1-Hexadecanoyl-2-(9Z-octadecenoyl)-sn-glycerol

38922. R37065
   Acyl phosphate + 1-Acylglycerophosphoinositol <=> Orthophosphate + 1-Phosphatidyl-D-myo-inositol

38923. R37601
   Ester + 1-Acylglycerophosphoinositol <=> Alcohol + 1-Phosphatidyl-D-myo-inositol

38924. R38580
   5'-Acylphosphouridine + 1-Acylglycerophosphoinositol <=> Xanthosine 5'-phosphate + 1-Phosphatidyl-D-myo-inositol

38925. R38771
   5'-Acylphosphoadenosine + 1-Acylglycerophosphoinositol <=> AMP + 1-Phosphatidyl-D-myo-inositol

38926. R39083
   1-Acylglycerophosphoinositol + Nucleoside 5'-phosphoacylate <=> 5'-Phosphomononucleotide + 1-Phosphatidyl-D-myo-inositol

38927. R40496
   1-Phosphatidyl-D-myo-inositol + Tricalcium phosphate <=> Orthophosphate + Acyl phosphate + 1-Acylglycerophosphoinositol

38928. R35521
   sn-Glycero-3-phosphoethanolamine + Acyl phosphate <=> Orthophosphate + 2-Acyl-sn-glycero-3-phosphoethanolamine

38929. R35523
   sn-Glycero-3-phosphoethanolamine + Ester <=> Alcohol + 2-Acyl-sn-glycero-3-phosphoethanolamine

38930. R35533
   sn-Glycero-3-phosphoethanolamine + Palmitoylphosphatidylcholine <=> 1-Palmitoylglycerophosphocholine + 2-Acyl-sn-glycero-3-phosphoethanolamine

38931. R34980
   Plasmenylcholine + 1-Palmitoylglycerophosphocholine <=> Palmitoylphosphatidylcholine + 1-(1-Alkenyl)-sn-glycero-3-phosphocholine

38932. R34350
   Tropomyosin + Palmitoylphosphatidylcholine <=> O-Palmitoylglycoprotein + 2-Acyl-sn-glycero-3-phosphocholine

38933. R34351
   Tropomyosin + alpha,alpha'-Trehalose 6-palmitate <=> alpha,alpha-Trehalose + O-Palmitoylglycoprotein

38934. R34353
   Tropomyosin + Chloramphenicol palmitate <=> Chloramphenicol + O-Palmitoylglycoprotein

38935. R126874
   H2O + O-Palmitoylglycoprotein <=> Hexadecanoic acid + Tropomyosin

38936. R117822
   L-Glutamate + Hexadecanoyl-[acp] <=> Hexadecanoic acid + gamma-L-Glutamyl-[acp]

38937. R41383
   Amino acid + gamma-L-Glutamyl-[acp] <=> Thiol + 5-L-Glutamyl amino acid

38938. R39163
   Acetyl-[acyl-carrier protein] + Platycodin D <=> Thiol + Platycodin A

38939. R38531
   4-Methylumbelliferone + Platycodin A <=> 4-Methylumbelliferyl acetate + Platycodin D

38940. R38446
   4-Methylumbelliferone + Platycodin C <=> 4-Methylumbelliferyl acetate + Platycodin D

38941. R38736
   11-Deoxycorticosterone + Platycodin A <=> Deoxycorticosterone acetate + Platycodin D

38942. R38737
   11-Deoxycorticosterone + Leucomycin A4 <=> Leucomycin A5 + Deoxycorticosterone acetate

38943. R38532
   4-Methylumbelliferone + Leucomycin A4 <=> 4-Methylumbelliferyl acetate + Leucomycin A5

38944. R38923
   O-Acetylneuraminic acid + Leucomycin A5 <=> Neuraminic acid + Leucomycin A4

38945. R39025
   N-Acetoxy-4-aminobiphenyl + Leucomycin A5 <=> N-Hydroxy-4-aminobiphenyl + Leucomycin A4

38946. R39246
   Acetyl-[acyl-carrier protein] + Leucomycin A5 <=> Thiol + Leucomycin A4

38947. R39379
   3,7-Dimethylocta-1,6-dien-3-ol + Leucomycin A4 <=> Linalyl acetate + Leucomycin A5

38948. R39535
   1-Organyl-2-lyso-sn-glycero-3-phosphocholine + Leucomycin A4 <=> 2-Acetyl-1-alkyl-sn-glycero-3-phosphocholine + Leucomycin A5

38949. R39741
   alpha-2,8-Linked polymer of sialic acid + Leucomycin A4 <=> Polysialic acid acetylated at O-7 + Leucomycin A5

38950. R39742
   alpha-2,8-Linked polymer of sialic acid + Leucomycin A4 <=> Polysialic acid acetylated at O-9 + Leucomycin A5

38951. R39852
   5-(4-Acetoxybut-1-ynyl)-2,2'-bithiophene + Leucomycin A5 <=> 5-(4-Hydroxybut-1-ynyl)-2,2'-bithiophene + Leucomycin A4

38952. R39972
   5-(3,4-Diacetoxybut-1-ynyl)-2,2'-bithiophene + Leucomycin A5 <=> 5-(3-Hydroxy-4-acetoxybut-1-ynyl)-2,2'-bithiophene + Leucomycin A4

38953. R40122
   Norethindrone + Leucomycin A4 <=> Norethindrone acetate + Leucomycin A5

38954. R40225
   1-Organyl-2-lyso-sn-glycero-3-phospholipid + Leucomycin A4 <=> 1-Radyl-2-acetyl-sn-glycero-3-phospholipid + Leucomycin A5

38955. R40321
   Salutaridinol + Leucomycin A4 <=> 7-O-Acetylsalutaridinol + Leucomycin A5

38956. R40339
   AMP + Leucomycin A4 <=> Acetyl adenylate + Leucomycin A5

38957. R126524
   H2O + Leucomycin A4 <=> Acetate + Leucomycin A5

38958. R117731
   Acetyl-CoA|Acetylcoenzyme A| + 4-Trimethylammoniobutanoate <=> Acetate + 4-Trimethylammoniobutanoyl-CoA

38959. R21503
   NADH|DPNH|Reducednicotinamide adenine dinucleotide| + Oxygen + H+ + 4-Trimethylammoniobutanoyl-CoA <=> 2 H2O + NAD+|NAD|Nicotinamideadenine dinucleotide|DPN|Diphosphopyridinenucleotide|Nadide| + (E)-4-(Trimethylammonio)but-2-enoyl-CoA

38960. R117843
   Acetate + (E)-4-(Trimethylammonio)but-2-enoyl-CoA <=> Acetyl-CoA|Acetylcoenzyme A| + (E)-4-(Trimethylammonio)but-2-enoate

38961. R42120
   CoA|CoenzymeA|CoA-SH| + 6-Acetamido-2-oxohexanoate <=> H2O + Acetyl-CoA|Acetylcoenzyme A| + delta1-Piperideine-2-carboxylate

38962. R42159
   CoA|CoenzymeA|CoA-SH| + 3-Hydroxy-3-(4-methylpent-3-en-1-yl)glutaryl-CoA <=> H2O + Acetyl-CoA|Acetylcoenzyme A| + 7-Methyl-3-oxo-6-octenoyl-CoA

38963. R42130
   H2O + [Dihydrolipoyllysine-residue acetyltransferase] S-acetyldihydrolipoyllysine + 7-Methyl-3-oxo-6-octenoyl-CoA <=> Dihydrolipoylprotein + 3-Hydroxy-3-(4-methylpent-3-en-1-yl)glutaryl-CoA